Pathway: Nucleotide excision repair - Amycolatopsis mediterranei RB
KEGG pathway amz03420
Organism: Amycolatopsis mediterranei RB (Prokaryotes > Bacteria > Actinomycetota > Amycolatopsis)
Genes are placed on KEGG's reference pathway by orthology. The organism may not use every step.
Class: Genetic Information Processing > Replication and repair

Genes
* mfd (B737_8093): transcription-repair coupling factor [K03723; EC 5.6.2.4]
* uvrA (B737_5997): excinuclease ABC subunit A [K03701]
* uvrB (B737_6030): excinuclease ABC subunit B [K03702]
* uvrC (B737_2751): excinuclease ABC subunit C [K03703]
* B737_1227: ATP-dependent DNA helicase [K03657; EC 5.6.2.4]
* B737_1128: ATP-dependent DNA helicase [K03657; EC 5.6.2.4]
* uvrD (B737_0797): DNA helicase II/ATP-dependent DNA helicase [K03657; EC 5.6.2.4]
* polA (B737_6050): DNA polymerase I [K02335; EC 2.7.7.7]
* ligA (B737_1658): DNA ligase (NAD+) [K01972; EC 6.5.1.2]
* ligA (B737_3137): DNA ligase (NAD+) [K01972; EC 6.5.1.2]
* B737_8417: DNA excision repair protein [K10843; EC 5.6.2.4]
